Amino acids and related molecules in an organism or community that the file does not name
Subsystem of M2_S150.asm1 (Gibbons-Lab/2023_cdiff_venturelli), a genome-scale metabolic model of an organism or community that the file does not name. It holds 6 reactions and 3 genes.
The model file names no subsystems; reactions are grouped by the subsystem or pathway that their identifiers have in BiGG, VMH, KEGG or MetaCyc, so a group may be only a fragment of its pathway.

1. Tetrahydrodipicolinate acetyltransferase (APATi), EC 2.3.1.-, 2.3.1.89
   Acetyl-CoA + H2O + 2,3,4,5-Tetrahydrodipicolinate ⇌ N Acetyl L 2 amino 6 oxopimelate + CoA  (cytosol)

2. D alanyl aminopeptidase (DAAOP), EC 3.4.13.22
   D-Alanyl-D-alanine + H2O → 2 D-Alanine  (extracellular space)
   Genes: M2_S150_k141_104_87

3. L methionine R oxide reductase  trdrd (METSR_R1)
   L methionine R oxide + Reduced thioredoxin → H2O + L-Methionine + Oxidized thioredoxin  (cytosol)

4. L methionine S oxide reductase  trdrd (METSR_S1), EC 1.8.4.13, 1.8.4.14
   L Methionine S oxide + Reduced thioredoxin → H2O + L-Methionine + Oxidized thioredoxin  (cytosol)
   Genes: M2_S150_k141_114_561

5. Sulfinoalanine decarboxylase (SALADC2), EC 4.1.1.15, 4.1.1.29
   L-Cysteate + H+ → CO2 + Taurine  (cytosol)

6. Tryptophanase  L cysteine (TRPAS1), EC 4.4.1.1, 4.4.1.28, 4.4.1.8
   L-Cysteine + H2O → Hydrogen sulfide + Ammonium + Pyruvate  (cytosol)
   Genes: M2_S150_k141_109_111